One subsystem of SRR9205693.asm1 (Gibbons-Lab/2021_microbiome_course_data), a genome-scale metabolic model of an organism or community that the file does not name: 10 reactions and 11 genes.
The model file names no subsystems; reactions are grouped by the subsystem or pathway that their identifiers have in BiGG, VMH, KEGG or MetaCyc, so a group may be only a fragment of its pathway.

reaction | equation | compartment | EC | gene rule | PMID
Beta-glucosidase | Cellobiose + H2O <-> 2 D-Glucose | cytosol | 3.2.1.21, 3.2.1.74 | k141_12_13 or k141_61_255 | -
Maltose 6  phosphate glucosidase | H2O + Maltose 6'-phosphate <-> D-Glucose 6-phosphate + D-Glucose | cytosol | 3.2.1.122 | - | -
Beta-glucoside kinase | ATP + Cellobiose + H2O -> ADP + D-Glucose 6-phosphate + D-Glucose + H+ | cytosol | - | k141_61_118 | -
RXN-12960 | ATP + Maltose <-> ADP + H+ + Alpha-maltose 1-phosphate | cytosol | - | k141_22_154 | -
Maltosyltransferase  4 units specific | 2 Alpha-maltose 1-phosphate -> Glycogen 4 units linear glucan + 2 Phosphate | cytosol | - | - | -
1 4 alpha glucan branching enzyme  glyg4n   bglyg4n | Glycogen 4 units linear glucan -> Branching glycogen 4 units | cytosol | - | - | -
Glycogen debranching enzyme  bglyg4n   glyg4n | Branching glycogen 4 units -> Glycogen 4 units linear glucan | cytosol | - | k141_47_424 | -
Isoamylase | Branching glycogen 4 units + H2O -> Maltotetraose | cytosol | - | k141_47_424 | -
Alpha glucosidase | H2O + Maltose -> 2 D-Glucose | cytosol | 3.2.1.20 | k141_22_146 or k141_22_154 or k141_22_155 or k141_22_156 or k141_47_138 or k141_63_184 | -
MNXR86162 | Maltose + Phosphate -> H2O + Maltose 6'-phosphate | cytosol | - | k141_32_42 | -

Genes: k141_12_13, k141_61_255, k141_61_118, k141_47_424, k141_22_154, k141_22_146, k141_22_155, k141_22_156, k141_47_138, k141_63_184, k141_32_42

Subsystem: Starch and sucrose metabolism